SRR9220044.asm1 (Gibbons-Lab/2021_microbiome_course_data): Transport, Inner Membrane (part 1 of 2)
Organism: an organism or community that the file does not name
204 reactions and 128 genes.
The model file names no subsystems; reactions are grouped by the subsystem or pathway that their identifiers have in BiGG, VMH, KEGG or MetaCyc, so a group may be only a fragment of its pathway.

1. 1,2 diacylglycerol transport via flipping (periplasm to cytoplasm, n-C12:0)
   1,2-Diacyl-sn-glycerol (didodecanoyl, n-C12:0) [periplasm] -> 1,2-Diacyl-sn-glycerol (didodecanoyl, n-C12:0) [cytosol]

2. 1,2 diacylglycerol transport via flipping (periplasm to cytoplasm, n-C14:0)
   1,2-Diacyl-sn-glycerol (ditetradecanoyl, n-C14:0) [periplasm] -> 1,2-Diacyl-sn-glycerol (ditetradecanoyl, n-C14:0) [cytosol]

3. 1,2 diacylglycerol transport via flipping (periplasm to cytoplasm, n-C14:1)
   1,2-Diacyl-sn-glycerol (ditetradec-7-enoyl, n-C14:1) [periplasm] -> 1,2-Diacyl-sn-glycerol (ditetradec-7-enoyl, n-C14:1) [cytosol]

4. 1,2 diacylglycerol transport via flipping (periplasm to cytoplasm, n-C16:0)
   1,2-Diacyl-sn-glycerol (dihexadecanoyl, n-C16:0) [periplasm] -> 1,2-Diacyl-sn-glycerol (dihexadecanoyl, n-C16:0) [cytosol]

5. 1,2 diacylglycerol transport via flipping (periplasm to cytoplasm, n-C16:1)
   1,2-Diacyl-sn-glycerol (dihexadec-9-enoyl, n-C16:1) [periplasm] -> 1,2-Diacyl-sn-glycerol (dihexadec-9-enoyl, n-C16:1) [cytosol]

6. 1,2 diacylglycerol transport via flipping (periplasm to cytoplasm, n-C18:0)
   1,2-Diacyl-sn-glycerol (dioctadecanoyl, n-C18:0) [periplasm] -> 1,2-Diacyl-sn-glycerol (dioctadecanoyl, n-C18:0) [cytosol]

7. 1,2 diacylglycerol transport via flipping (periplasm to cytoplasm, n-C18:1)
   1,2-Diacyl-sn-glycerol (dioctadec-11-enoyl, n-C18:1) [periplasm] -> 1,2-Diacyl-sn-glycerol (dioctadec-11-enoyl, n-C18:1) [cytosol]

8. (R)-Propane-1,2-diol facilitated transport (periplasm)
   (R)-Propane-1,2-diol [periplasm] <-> (R)-Propane-1,2-diol [cytosol]
   Genes: k141_146_82

9. (S)-Propane-1,2-diol facilitated transport (periplasm)
   (S)-Propane-1,2-diol [periplasm] <-> (S)-Propane-1,2-diol [cytosol]
   Genes: k141_146_82

10. 2 5 diketo D gluconate transport via proton symport  reversible  periplasm
   2,5-diketo-D-gluconate [periplasm] + H+ [periplasm] -> 2,5-diketo-D-gluconate [cytosol] + H+ [cytosol]

11. 2-Acyl-sn-glycero-3-phosphatidate (n-C14:1) transporter via facilitated diffusion (periplasm)
   2-tetradec-7-enoyl-sn-glycerol 3-phosphate [periplasm] -> 2-tetradec-7-enoyl-sn-glycerol 3-phosphate [cytosol]

12. 2-Acyl-sn-glycero-3-phosphatidate (n-C16:1) transporter via facilitated diffusion (periplasm)
   2-hexadec-9-enoyl-sn-glycerol 3-phosphate [periplasm] -> 2-hexadec-9-enoyl-sn-glycerol 3-phosphate [cytosol]

13. 2-Acyl-sn-glycero-3-phosphoethanolamine (n-C12:0) transporter via facilitated diffusion (periplasm)
   2-Acyl-sn-glycero-3-phosphoethanolamine (n-C12:0) [periplasm] -> 2-Acyl-sn-glycero-3-phosphoethanolamine (n-C12:0) [cytosol]

14. 2-Acyl-sn-glycero-3-phosphoethanolamine (n-C14:1) transporter via facilitated diffusion (periplasm)
   2-Acyl-sn-glycero-3-phosphoethanolamine (n-C14:1) [periplasm] -> 2-Acyl-sn-glycero-3-phosphoethanolamine (n-C14:1) [cytosol]

15. 2-Acyl-sn-glycero-3-phosphoethanolamine (n-C16:1) transporter via facilitated diffusion (periplasm)
   2-Acyl-sn-glycero-3-phosphoethanolamine (n-C16:1) [periplasm] -> 2-Acyl-sn-glycero-3-phosphoethanolamine (n-C16:1) [cytosol]

16. 2-Acyl-sn-glycero-3-phosphoglycerol (n-C14:1) transporter via facilitated diffusion (periplasm)
   2-Acyl-sn-glycero-3-phosphoglycerol (n-C14:1) [periplasm] -> 2-Acyl-sn-glycero-3-phosphoglycerol (n-C14:1) [cytosol]

17. 2-Acyl-sn-glycero-3-phosphoglycerol (n-C16:1) transporter via facilitated diffusion (periplasm)
   2-Acyl-sn-glycero-3-phosphoglycerol (n-C16:1) [periplasm] -> 2-Acyl-sn-glycero-3-phosphoglycerol (n-C16:1) [cytosol]

18. 2 ketogluconate transporter
   2-Dehydro-D-gluconate [periplasm] + H+ [periplasm] -> 2-Dehydro-D-gluconate [cytosol] + H+ [cytosol]

19. 3,4DHBZ1t LPAREN pp RPAREN
   3,4-Dihydroxybenzoate [periplasm] + H+ [periplasm] -> 3,4-Dihydroxybenzoate [cytosol] + H+ [cytosol]
   Genes: k141_50_5

20. P-aminobenzoyl glutamate:H+ symporter
   4-aminobenzoyl-glutamate [periplasm] + H+ [periplasm] -> 4-aminobenzoyl-glutamate [cytosol] + H+ [cytosol]
   Genes: k141_68_28

21. 4 Oxopentanoate transport via Na symport
   4 Oxopentanoate [periplasm] + Sodium [periplasm] -> 4 Oxopentanoate [cytosol] + Sodium [cytosol]

22. Acetaldehyde reversible transport (periplasm)
   Acetaldehyde [periplasm] <-> Acetaldehyde [cytosol]
   Genes: none (spontaneous)

23. N-Acetyl-D-glucosamine transport via PEP:Pyr PTS  (periplasm)
   N-Acetyl-D-glucosamine [periplasm] + Phosphoenolpyruvate [cytosol] -> N-Acetyl-D-glucosamine 6-phosphate [cytosol] + Pyruvate [cytosol]
   Genes: (k141_141_54 and k141_31_43) or (k141_141_53 and k141_141_54 and k141_160_5) or (k141_141_53 and k141_141_54 and k141_31_43) or (k141_141_54 and k141_160_5 and k141_166_54) or (k141_141_53 and k141_141_54 and k141_160_5 and k141_166_54)

24. N-acetyl-D-mannosamine transport via PTS  (periplasm)
   N-Acetyl-D-mannosamine [periplasm] + Phosphoenolpyruvate [cytosol] -> N-Acetyl-D-mannosamine 6-phosphate [cytosol] + Pyruvate [cytosol]
   Genes: (k141_133_34 and k141_137_10 and k141_137_9 and k141_141_54) or (k141_133_34 and k141_137_10 and k141_137_9 and k141_141_53 and k141_141_54)

25. N-acetylmuramate transport via PEP:Pyr PTS (periplasm)
   N-Acetylmuramate [periplasm] + Phosphoenolpyruvate [cytosol] -> N-acetylmuramate 6-phosphate [cytosol] + Pyruvate [cytosol]
   Genes: (k141_141_53 and k141_141_54) or (k141_141_53 and k141_141_54 and k141_160_55) or (k141_141_53 and k141_141_54 and k141_160_55 and k141_166_54)

26. Adenine transport via proton symport (reversible) (periplasm)
   Adenine [periplasm] + H+ [periplasm] -> Adenine [cytosol] + H+ [cytosol]
   Genes: k141_149_11 or k141_73_75

27. Adenosine transport in via proton symport (periplasm)
   Adenosine [periplasm] + H+ [periplasm] -> Adenosine [cytosol] + H+ [cytosol]
   Genes: k141_115_32

28. D-alanyl-D-alanine (DalaDala) transport via ABC system (periplasm)
   D-Alanyl-D-alanine [periplasm] + ATP [cytosol] + H2O [cytosol] -> ADP [cytosol] + D-Alanyl-D-alanine [cytosol] + H+ [cytosol] + Phosphate [cytosol]
   Genes: k141_172_3 or (k141_172_3 and k141_200_35) or (k141_200_35 and k141_219_42) or (k141_200_34 and k141_200_35 and k141_200_36) or (k141_200_33 and k141_200_34 and k141_200_35 and k141_219_42) or (k141_200_31 and k141_200_33 and k141_200_34 and k141_200_35 and k141_219_42)

29. L-alanine transport via ABC system (periplasm)
   L-Alanine [periplasm] + ATP [cytosol] + H2O [cytosol] -> ADP [cytosol] + L-Alanine [cytosol] + H+ [cytosol] + Phosphate [cytosol]
   Genes: k141_154_4 and k141_154_5 and k141_154_6 and k141_154_7

30. L-alanine transport in via proton symport (periplasm)
   L-Alanine [periplasm] + H+ [periplasm] -> L-Alanine [cytosol] + H+ [cytosol]
   Genes: k141_103_25 or k141_2_16 or k141_99_19

31. Arbutin transport via PEP:Pyr PTS (periplasm)
   Arbutin [periplasm] + Phosphoenolpyruvate [cytosol] -> Arbutin 6-phosphate [cytosol] + Pyruvate [cytosol]
   Genes: (k141_141_53 and k141_141_54 and k141_160_14) or (k141_141_53 and k141_141_54 and k141_166_57) or (k141_141_53 and k141_141_54 and k141_69_16)

32. L-arginine transport via ABC system (periplasm), EC 3.6.3.21
   L-Arginine [periplasm] + ATP [cytosol] + H2O [cytosol] -> ADP [cytosol] + L-Arginine [cytosol] + H+ [cytosol] + Phosphate [cytosol]
   Genes: k141_200_25 or k141_99_26 or (k141_103_15 and k141_99_26) or (k141_103_17 and k141_99_27) or (k141_141_34 and k141_64_17) or (k141_141_35 and k141_64_16) or (k141_200_23 and k141_200_25) or (k141_200_23 and k141_200_25 and k141_99_38)

33. Arginine/ornithine antiporter (periplasm)
   L-Arginine [periplasm] + Ornithine [cytosol] <-> L-Arginine [cytosol] + Ornithine [periplasm]
   Genes: k141_160_57

34. Ornithine transport via ABC system (periplasm), EC 3.6.3.21
   ATP [cytosol] + H2O [cytosol] + Ornithine [periplasm] -> ADP [cytosol] + H+ [cytosol] + Ornithine [cytosol] + Phosphate [cytosol]
   Genes: k141_99_26 or (k141_103_15 and k141_99_26) or (k141_103_17 and k141_99_27) or (k141_141_35 and k141_200_25 and k141_89_15 and k141_99_27)

35. L lysine transport in via proton symport  periplasm
   L-Arginine [periplasm] + H+ [periplasm] -> L-Arginine [cytosol] + H+ [cytosol]
   Genes: k141_62_9

36. L-aspartate transport via ABC system (periplasm), EC 3.6.3.21
   L-Aspartate [periplasm] + ATP [cytosol] + H2O [cytosol] -> ADP [cytosol] + L-Aspartate [cytosol] + H+ [cytosol] + Phosphate [cytosol]
   Genes: (k141_103_16 and k141_103_18) or (k141_103_16 and k141_141_34) or (k141_141_35 and k141_64_16) or (k141_103_15 and k141_103_16 and k141_103_18)

37. L-aspartate uptake via facillitated diffusion
   L-Aspartate [periplasm] <-> L-Aspartate [cytosol]
   Genes: k141_133_42

38. L-aspartate transport in via proton symport (periplasm)
   L-Aspartate [periplasm] + H+ [periplasm] -> L-Aspartate [cytosol] + H+ [cytosol]
   Genes: k141_5_6

39. Beta-alanine transport in via proton symport (periplasm)
   Beta-Alanine [periplasm] + H+ [periplasm] -> Beta-Alanine [cytosol] + H+ [cytosol]
   Genes: k141_2_16 or k141_99_19

40. Bicarbonate transport via ABC system (periplasm)
   ATP [cytosol] + H2O [cytosol] + Bicarbonate [periplasm] -> ADP [cytosol] + H+ [cytosol] + Bicarbonate [cytosol] + Phosphate [cytosol]
   Genes: k141_56_13

41. Calcium transport via ABC system (periplasm), EC 3.6.3.8
   ATP [cytosol] + Calcium [periplasm] + H2O [cytosol] -> ADP [cytosol] + Calcium [cytosol] + H+ [cytosol] + Phosphate [cytosol]
   Genes: k141_160_39 or k141_33_2 or k141_56_135

42. Cellobiose transport via PEPPyr PTS
   Cellobiose [extracellular space] + Phosphoenolpyruvate [cytosol] -> 6-Phospho-beta-D-glucosyl-(1,4)-D-glucose [cytosol] + Pyruvate [cytosol]
   Genes: (k141_141_53 and k141_141_54) or (k141_126_18 and k141_141_53 and k141_141_54) or (k141_141_53 and k141_141_54 and k141_69_16) or (k141_141_53 and k141_166_14 and k141_33_46) or (k141_126_18 and k141_141_53 and k141_141_54 and k141_172_28) or (k141_126_18 and k141_141_53 and k141_141_54 and k141_166_14 and k141_33_22) or (k141_141_53 and k141_141_54 and k141_172_26 and k141_33_22 and k141_33_23) or (k141_141_53 and k141_141_54 and k141_172_28 and k141_33_22 and k141_56_140)

43. L-Cysteinylglycine (Cys-Gly) transport via ABC system (periplasm)
   ATP [cytosol] + Cys Gly [periplasm] + H2O [cytosol] -> ADP [cytosol] + Cys Gly [cytosol] + H+ [cytosol] + Phosphate [cytosol]
   Genes: (k141_200_35 and k141_219_42) or (k141_200_34 and k141_200_35 and k141_200_36) or (k141_200_33 and k141_200_34 and k141_200_35 and k141_219_42) or (k141_200_31 and k141_200_33 and k141_200_34 and k141_200_35 and k141_219_42)

44. Chitobiose transport via PEP:Pyr PTS (periplasm)
   N,N'-diacetylchitobiose [periplasm] + Phosphoenolpyruvate [cytosol] -> Diacetylchitobiose-6-phosphate [cytosol] + Pyruvate [cytosol]
   Genes: k141_141_53 or (k141_141_53 and k141_141_54 and k141_172_26 and k141_33_22 and k141_33_23)

45. Citrate transport via sodium symport periplasm
   Citrate [periplasm] + 2 Sodium [periplasm] -> Citrate [cytosol] + 2 Sodium [cytosol]
   Genes: k141_126_68

46. Citrate proton symport periplasm
   Citrate [periplasm] + H+ [periplasm] -> Citrate [cytosol] + H+ [cytosol]
   Genes: k141_69_36

47. Chloramphenicol transport via diffusion  periplasm to cytosol
   Chloramphenicol [periplasm] -> Chloramphenicol [cytosol]

48. CO2 transporter via diffusion (periplasm)
   CO2 [periplasm] <-> CO2 [cytosol]
   Genes: none (spontaneous)

49. L-carnitine transport via ABC system (periplasm)
   ATP [cytosol] + L-Carnitine [periplasm] + H2O [cytosol] -> ADP [cytosol] + L-Carnitine [cytosol] + H+ [cytosol] + Phosphate [cytosol]
   Genes: (k141_146_76 and k141_146_77) or (k141_31_3 and k141_31_4)

50. L-carnitine outward transport (H+ antiport)
   L-Carnitine [periplasm] + H+ [periplasm] -> L-Carnitine [cytosol] + H+ [cytosol]
   Genes: k141_160_8

51. Crotonobetaine transport via ABC system (periplasm)
   ATP [cytosol] + Crotonobetaine [periplasm] + H2O [cytosol] -> ADP [cytosol] + Crotonobetaine [cytosol] + H+ [cytosol] + Phosphate [cytosol]
   Genes: k141_146_76 and k141_146_77

52. Cronobetaine outward transport (H+ antiport)
   Crotonobetaine [periplasm] + H+ [periplasm] <-> Crotonobetaine [cytosol] + H+ [cytosol]
   Genes: k141_160_8

53. Copper transport via ABC system (periplasm), EC 3.6.3.4
   ATP [cytosol] + Copper [periplasm] + H2O [cytosol] -> ADP [cytosol] + Copper [cytosol] + H+ [cytosol] + Phosphate [cytosol]
   Genes: k141_9_20 or (k141_79_17 and k141_79_18)

54. Cytidine transport in via proton symport (periplasm)
   Cytidine [periplasm] + H+ [periplasm] -> Cytidine [cytosol] + H+ [cytosol]
   Genes: k141_115_32

55. Deoxyadenosine transport in via proton symport (periplasm)
   Deoxyadenosine [periplasm] + H+ [periplasm] -> Deoxyadenosine [cytosol] + H+ [cytosol]
   Genes: k141_115_32

56. D-alanine transport via ABC peptide transporter
   D-Alanine [periplasm] + ATP [cytosol] + H2O [cytosol] -> ADP [cytosol] + D-Alanine [cytosol] + H+ [cytosol] + Phosphate [cytosol]
   Genes: k141_154_3 and k141_154_4 and k141_154_6 and k141_154_7

57. D-alanine transport in via proton symport (periplasm)
   D-Alanine [periplasm] + H+ [periplasm] -> D-Alanine [cytosol] + H+ [cytosol]
   Genes: k141_2_16 or k141_99_19

58. Deoxycytidine transport in via proton symport (periplasm)
   Deoxycytidine [periplasm] + H+ [periplasm] -> Deoxycytidine [cytosol] + H+ [cytosol]
   Genes: k141_115_32

59. D-serine transport in via proton symport (periplasm)
   H+ [periplasm] + D-Serine [periplasm] -> H+ [cytosol] + D-Serine [cytosol]
   Genes: k141_2_16 or k141_99_19

60. Deoxyuridine transport in via proton symport (periplasm)
   Deoxyuridine [periplasm] + H+ [periplasm] -> Deoxyuridine [cytosol] + H+ [cytosol]
   Genes: k141_115_32

61. Ethanolamine transport in via proton symport
   Ethanolamine [periplasm] + H+ [periplasm] -> Ethanolamine [cytosol] + H+ [cytosol]
   Genes: k141_62_9

62. Ethanol reversible transport via diffusion (periplasm)
   Ethanol [periplasm] <-> Ethanol [cytosol]
   Genes: none (spontaneous)

63. Fatty-acid--CoA ligase (butanoate transport via vectoral Co-A coupling)
   ATP [cytosol] + Butyrate (n-C4:0) [periplasm] + CoA [cytosol] + H+ [periplasm] -> AMP [cytosol] + Butanoyl-CoA [cytosol] + H+ [cytosol] + Diphosphate [cytosol]
   Genes: k141_133_54

64. Fatty-acid--CoA ligase (isovalerate transport via vectoral Co-A coupling)
   3-Methylbutanoic acid [periplasm] + ATP [cytosol] + CoA [cytosol] + H+ [periplasm] -> AMP [cytosol] + H+ [cytosol] + Isovaleryl-CoA [cytosol] + Diphosphate [cytosol]
   Genes: k141_133_54

65. Formaldehyde transport via diffusion (periplasm)
   Formaldehyde [periplasm] <-> Formaldehyde [cytosol]
   Genes: none (spontaneous)

66. Iron (II) transport via ABC system (GTP) (periplasm)
   Fe2+ [periplasm] + GTP [cytosol] + H2O [cytosol] -> Fe2+ [cytosol] + GDP [cytosol] + H+ [cytosol] + Phosphate [cytosol]
   Genes: k141_146_73

67. Iron (III) transport via ABC system (GTP) (periplasm)
   Iron (Fe3+) [periplasm] + GTP [cytosol] + H2O [cytosol] -> Iron (Fe3+) [cytosol] + GDP [cytosol] + H+ [cytosol] + Phosphate [cytosol]
   Genes: k141_146_73

68. Enterochelin transport2 via ABC system periplasm
   ATP [cytosol] + Enterochelin [cytosol] + H2O [cytosol] -> ADP [cytosol] + Enterochelin [periplasm] + H+ [cytosol] + Phosphate [cytosol]
   Genes: k141_166_47

69. Fructose transport via PEP:Pyr PTS (f6p generating) (periplasm)
   D-Fructose [periplasm] + Phosphoenolpyruvate [cytosol] -> D-Fructose 6-phosphate [cytosol] + Pyruvate [cytosol]
   Genes: (k141_133_34 and k141_137_10 and k141_137_9 and k141_141_54) or (k141_133_34 and k141_137_10 and k141_137_9 and k141_141_53 and k141_141_54)

70. D-fructose transport via PEP:Pyr PTS (periplasm)
   D-Fructose [periplasm] + Phosphoenolpyruvate [cytosol] -> D-Fructose 1-phosphate [cytosol] + Pyruvate [cytosol]
   Genes: (k141_141_53 and k141_143_15) or (k141_141_54 and k141_143_15) or (k141_141_53 and k141_141_54 and k141_143_15)

71. Fumarate transport via diffusion in (periplasm)
   Fumarate [periplasm] <-> Fumarate [cytosol]
   Genes: k141_133_42

72. Sn-glycerol-3-phosphocholine transport via ABC system (periplasm)
   ATP [cytosol] + Sn-Glycero-3-phosphocholine [periplasm] + H2O [cytosol] -> ADP [cytosol] + Sn-Glycero-3-phosphocholine [cytosol] + H+ [cytosol] + Phosphate [cytosol]
   Genes: (k141_130_1 and k141_56_20) or (k141_130_1 and k141_56_20 and k141_56_21)

73. Sn-glycerol-3-phosphoethanolamine transport via ABC system (periplasm)
   ATP [cytosol] + Sn-Glycero-3-phosphoethanolamine [periplasm] + H2O [cytosol] -> ADP [cytosol] + Sn-Glycero-3-phosphoethanolamine [cytosol] + H+ [cytosol] + Phosphate [cytosol]
   Genes: (k141_130_1 and k141_56_20) or (k141_130_1 and k141_56_20 and k141_56_21)

74. Sn-glycerol-3-phosphoglycerol transport via ABC system (periplasm)
   ATP [cytosol] + Glycerophosphoglycerol [periplasm] + H2O [cytosol] -> ADP [cytosol] + Glycerophosphoglycerol [cytosol] + H+ [cytosol] + Phosphate [cytosol]
   Genes: (k141_130_1 and k141_56_20) or (k141_130_1 and k141_56_20 and k141_56_21)

75. Sn-glycerol-3-phosphoethanolamine transport via ABC system (periplasm)
   ATP [cytosol] + Sn-Glycero-3-phospho-1-inositol [periplasm] + H2O [cytosol] -> ADP [cytosol] + Sn-Glycero-3-phospho-1-inositol [cytosol] + H+ [cytosol] + Phosphate [cytosol]
   Genes: (k141_130_1 and k141_56_20) or (k141_130_1 and k141_56_20 and k141_56_21)

76. Sn-glycerol-3-phosphoserine transport via ABC system (periplasm)
   ATP [cytosol] + Glycerophosphoserine [periplasm] + H2O [cytosol] -> ADP [cytosol] + Glycerophosphoserine [cytosol] + H+ [cytosol] + Phosphate [cytosol]
   Genes: (k141_130_1 and k141_56_20) or (k141_130_1 and k141_56_20 and k141_56_21)

77. D-galactonate transport via proton symport (periplasm)
   D-Galactonate [periplasm] + H+ [periplasm] -> D-Galactonate [cytosol] + H+ [cytosol]
   Genes: k141_115_12

78. D-galactarte transport via proton symport, reversible (periplasm)
   D-Galactarate [periplasm] + H+ [periplasm] -> D-Galactarate [cytosol] + H+ [cytosol]
   Genes: k141_115_12

79. D-galactose transport via ABC system (periplasm), EC 3.6.3.17
   ATP [cytosol] + D-Galactose [periplasm] + H2O [cytosol] -> ADP [cytosol] + D-Galactose [cytosol] + H+ [cytosol] + Phosphate [cytosol]
   Genes: k141_16_19

80. D-glucosamine transport via PEP:Pyr PTS (periplasm)
   D-Glucosamine [periplasm] + Phosphoenolpyruvate [cytosol] -> D-Glucosamine 6-phosphate [cytosol] + Pyruvate [cytosol]
   Genes: (k141_133_34 and k141_137_10 and k141_137_9 and k141_141_54) or (k141_133_34 and k141_137_10 and k141_137_9 and k141_141_53 and k141_141_54)

81. D-glucarate transport via proton symport, reversible (periplasm)
   D-Glucarate [periplasm] + H+ [periplasm] -> D-Glucarate [cytosol] + H+ [cytosol]
   Genes: k141_115_12

82. D-glucuronate transport via proton symport, reversible (periplasm)
   D-Glucuronate [periplasm] + H+ [periplasm] -> D-Glucuronate [cytosol] + H+ [cytosol]
   Genes: k141_115_12

83. D-glucose transport via ABC system (periplasm), EC 3.6.3.17
   ATP [cytosol] + D-Glucose [periplasm] + H2O [cytosol] -> ADP [cytosol] + D-Glucose [cytosol] + H+ [cytosol] + Phosphate [cytosol]
   Genes: k141_16_19 or (k141_130_1 and k141_56_20)

84. D-glucose transport via PEP:Pyr PTS (periplasm)
   D-Glucose [periplasm] + Phosphoenolpyruvate [cytosol] -> D-Glucose 6-phosphate [cytosol] + Pyruvate [cytosol]
   Genes: (k141_141_53 and k141_141_54) or (k141_141_54 and k141_166_54) or (k141_141_53 and k141_141_54 and k141_160_5) or (k141_141_53 and k141_141_54 and k141_62_64) or (k141_141_54 and k141_160_5 and k141_166_54) or (k141_133_34 and k141_137_10 and k141_137_9 and k141_141_54) or (k141_141_53 and k141_141_54 and k141_160_5 and k141_166_54) or (k141_141_53 and k141_141_54 and k141_166_54 and k141_62_64) or (k141_133_34 and k141_137_10 and k141_137_9 and k141_141_53 and k141_141_54)

85. L-glutamine transport via ABC system (periplasm), EC 3.6.3.21
   ATP [cytosol] + L-Glutamine [periplasm] + H2O [cytosol] -> ADP [cytosol] + L-Glutamine [cytosol] + H+ [cytosol] + Phosphate [cytosol]
   Genes: (k141_141_34 and k141_64_17) or (k141_103_17 and k141_89_15 and k141_99_27) or (k141_141_34 and k141_64_17 and k141_99_27) or (k141_64_17 and k141_89_15 and k141_99_27)

86. 4-aminobutyrate/glutamate antiport (periplasm)
   4-Aminobutanoate [cytosol] + L-Glutamate [periplasm] <-> 4-Aminobutanoate [periplasm] + L-Glutamate [cytosol]

87. L-glutamate transport via ABC system (periplasm), EC 3.6.3.21
   ATP [cytosol] + L-Glutamate [periplasm] + H2O [cytosol] -> ADP [cytosol] + L-Glutamate [cytosol] + H+ [cytosol] + Phosphate [cytosol]
   Genes: (k141_103_16 and k141_103_18) or (k141_103_16 and k141_141_34) or (k141_141_35 and k141_64_16) or (k141_103_15 and k141_103_16 and k141_103_18)

88. L-glutamate transport via proton symport, reversible (periplasm)
   L-Glutamate [periplasm] + H+ [periplasm] -> L-Glutamate [cytosol] + H+ [cytosol]
   Genes: k141_103_17 or k141_5_6

89. Na+/glutamate symport (periplasm)
   L-Glutamate [periplasm] + Sodium [periplasm] -> L-Glutamate [cytosol] + Sodium [cytosol]
   Genes: k141_103_17

90. Glyceraldehyde facilitated diffusion (periplasm)
   D-Glyceraldehyde [periplasm] <-> D-Glyceraldehyde [cytosol]
   Genes: k141_31_76

91. Sn-Glycerol 2-phosphate transport via ABC system (periplasm)
   ATP [cytosol] + Glycerol 2-phosphate [periplasm] + H2O [cytosol] -> ADP [cytosol] + Glycerol 2-phosphate [cytosol] + H+ [cytosol] + Phosphate [cytosol]
   Genes: k141_130_1 and k141_56_20

92. Sn-Glycerol 3-phosphate transport via ABC system (periplasm), EC 3.6.3.20
   ATP [cytosol] + Glycerol 3-phosphate [periplasm] + H2O [cytosol] -> ADP [cytosol] + Glycerol 3-phosphate [cytosol] + H+ [cytosol] + Phosphate [cytosol]
   Genes: (k141_130_1 and k141_56_20) or (k141_130_1 and k141_56_20 and k141_56_21)

93. D-glycerate transport via proton symport, reversible (periplasm)
   (R)-Glycerate [periplasm] + H+ [periplasm] -> (R)-Glycerate [cytosol] + H+ [cytosol]
   Genes: k141_115_12

94. Glycerol transport via channel (periplasm)
   Glycerol [cytosol] <-> Glycerol [periplasm]
   Genes: k141_31_76 (can also be spontaneous)

95. Guanine transport in via proton symport (periplasm)
   Guanine [periplasm] + H+ [periplasm] -> Guanine [cytosol] + H+ [cytosol]
   Genes: k141_149_11 or k141_73_75

96. Guanine transport via diffusion (periplasm)
   Guanine [periplasm] <-> Guanine [cytosol]
   Genes: k141_149_11 or k141_73_75

97. Bicarbonate transport (Na/HCO3 cotransport periplasme)
   Bicarbonate [periplasm] + Sodium [periplasm] -> Bicarbonate [cytosol] + Sodium [cytosol]
   Genes: k141_133_42

98. H2O transport via diffusion (periplasm)
   H2O [periplasm] <-> H2O [cytosol]
   Genes: k141_146_82 (can also be spontaneous)

99. Mercury  Hg2  transport via diffusion  periplasm to cytoplasm
   Mercury charged 2 [periplasm] -> Mercury charged 2 [cytosol]

100. L-histidine transport via ABC system (periplasm), EC 3.6.3.21
   ATP [cytosol] + H2O [cytosol] + L-Histidine [periplasm] -> ADP [cytosol] + H+ [cytosol] + L-Histidine [cytosol] + Phosphate [cytosol]
   Genes: k141_99_26 or (k141_103_15 and k141_99_26) or (k141_141_35 and k141_64_16) or (k141_154_4 and k141_154_5 and k141_154_6 and k141_154_7)

101. L-histidine reversible transport via proton symport (periplasm)
   H+ [periplasm] + L-Histidine [periplasm] -> H+ [cytosol] + L-Histidine [cytosol]
   Genes: k141_2_16 or k141_99_19

102. Hypoxanthine transport in via proton symport (periplasm)
   H+ [periplasm] + Hypoxanthine [periplasm] -> H+ [cytosol] + Hypoxanthine [cytosol]
   Genes: k141_149_11

103. Hypoxanthine transport (periplasm)
   Hypoxanthine [periplasm] <-> Hypoxanthine [cytosol]
   Genes: k141_149_11

104. Isocitrate transport in via proton symport
   H+ [periplasm] + Isocitrate [periplasm] -> H+ [cytosol] + Isocitrate [cytosol]
   Genes: k141_69_36

105. Inosine transport in via proton symport (periplasm)
   H+ [periplasm] + Inosine [periplasm] -> H+ [cytosol] + Inosine [cytosol]
   Genes: k141_115_32

106. L-alanyl-L-glutamate transport in via proton symport (periplasm)
   L-alanine-L-glutamate [periplasm] + H+ [periplasm] -> L-alanine-L-glutamate [cytosol] + H+ [cytosol]
   Genes: k141_103_25

107. Lactose transport via proton aniport (periplasm)
   H+ [periplasm] + Lactose [cytosol] -> H+ [cytosol] + Lactose [periplasm]
   Genes: k141_160_9 or k141_2_7

108. L-lysine transport via ABC system (periplasm), EC 3.6.3.21
   ATP [cytosol] + H2O [cytosol] + L-Lysine [periplasm] -> ADP [cytosol] + H+ [cytosol] + L-Lysine [cytosol] + Phosphate [cytosol]
   Genes: k141_99_26 or (k141_103_15 and k141_99_26) or (k141_103_17 and k141_99_27) or (k141_141_34 and k141_64_17) or (k141_141_35 and k141_64_16) or (k141_141_35 and k141_200_25 and k141_89_15 and k141_99_27)